Glycolysis / Gluconeogenesis in Lactobacillus hilgardii DSM 20176 ATCC 8290
Subsystem of EMBL GEMs Lactobacillus hilgardii DSM 20176 ATCC 8290, a genome-scale metabolic model of Lactobacillus hilgardii DSM 20176 ATCC 8290. It holds 16 reactions and 21 genes.
The model file names no subsystems; reactions are grouped by the subsystem or pathway that their identifiers have in BiGG, VMH, KEGG or MetaCyc, so a group may be only a fragment of its pathway.

1. Alcohol dehydrogenase (ethanol, NADP), EC 1.1.1.1, 1.1.1.184, 1.1.1.2
   Ethanol + NADP+ <=> Acetaldehyde + H+ + NADPH  (cytosol)
   Genes: WP_004561700.1

2. Enolase, EC 4.2.1.11
   D-Glycerate 2-phosphate <=> H2O + Phosphoenolpyruvate  (cytosol)
   Genes: eno

3. Pyruvate kinase, EC 2.7.1.40
   ADP + H+ + Phosphoenolpyruvate => ATP + Pyruvate  (cytosol)
   Genes: WP_040472723.1

4. L-lactate dehydrogenase, EC 1.1.1.27
   L-Lactate + NAD+ <=> H+ + NADH + Pyruvate  (cytosol)
   Genes: WP_003556652.1 or WP_003636529.1

5. Pyruvate dehydrogenase, EC 2.3.1.12
   CoA + NAD+ + Pyruvate => Acetyl-CoA + CO2 + NADH  (cytosol)
   Genes: (GQR93_RS05850 and WP_003636670.1 and WP_003636672.1) or (GQR93_RS05850 and WP_003636670.1 and WP_003636672.1 and pdhA)

6. Glycine-cleavage complex, EC 1.8.1.4
   NAD+ + Dihydrolipolprotein => H+ + NADH + Lipoylprotein  (cytosol)
   Genes: WP_003636672.1

7. Phosphoglycerate mutase, EC 5.4.2.12
   D-Glycerate 2-phosphate <=> 3-Phospho-D-glycerate  (cytosol)
   Genes: GQR93_RS08075 or WP_003634278.1 or WP_003636648.1 or GQR93_RS04800 or WP_081447189.1

8. Phosphoglycerate kinase, EC 2.7.2.3
   3-Phospho-D-glycerate + ATP <=> 3-Phospho-D-glyceroyl phosphate + ADP  (cytosol)
   Genes: WP_003560938.1

9. Glyceraldehyde-3-phosphate dehydrogenase, EC 1.2.1.59
   Glyceraldehyde 3-phosphate + NAD+ + Phosphate <=> 3-Phospho-D-glyceroyl phosphate + H+ + NADH  (cytosol)
   Genes: gap

10. Triose-phosphate isomerase, EC 5.3.1.1
   Dihydroxyacetone phosphate <=> Glyceraldehyde 3-phosphate  (cytosol)
   Genes: tpiA or WP_003560938.1

11. Glucose-6-phosphate phosphatase, EC 3.1.3.9
   D-Glucose 6-phosphate + H2O => D-Glucose + Phosphate  (cytosol)
   Genes: WP_003635477.1

12. Hexokinase (D-glucose:ATP), EC 2.7.1.2
   ATP + D-Glucose => ADP + D-Glucose 6-phosphate + H+  (cytosol)
   Genes: WP_003560699.1

13. Glucose-6-phosphate isomerase, EC 5.3.1.9
   D-Glucose 6-phosphate <=> D-Fructose 6-phosphate  (cytosol)
   Genes: GQR93_RS13585

14. Glycogen phosphorylase
   Glycogen + Phosphate => D-Glucose 1-phosphate  (cytosol)

15. Glucose-1-phosphate adenylyltransferase, EC 2.7.7.27
   ATP + D-Glucose 1-phosphate + H+ => ADPglucose + Diphosphate  (cytosol)
   Genes: galU

16. Glycogen synthase (ADPGlc), EC 2.4.1.21
   ADPglucose => ADP + Glycogen + H+  (cytosol)

Genes: WP_004561700.1, eno, WP_003635477.1, gap, WP_003636672.1, galU, WP_003560699.1, WP_003556652.1, WP_003636529.1, GQR93_RS05850, WP_003636670.1, pdhA, GQR93_RS13585, WP_003560938.1, GQR93_RS08075, WP_003634278.1, WP_003636648.1, GQR93_RS04800, WP_081447189.1, WP_040472723.1, tpiA